# Cardiolipin Biosynthesis CL(10:0/24:0/a-25:0/a-25:0) (SMP0179151)

Organism: Homo sapiens
Category: Metabolite Pathway / Metabolic

## Description
Cardiolipin (CL) is an important component of the inner mitochondrial membrane where it constitutes about 20% of the total lipid composition. It is essential for the optimal function of numerous enzymes that are involved in mitochondrial energy metabolism (Wikipedia). Cardiolipin biosynthesis occurs mainly in the mitochondria, but there also exists an alternative synthesis route for CDP-diacylglycerol that takes place in the endoplasmic reticulum. This second route may supplement this pathway. All membrane-localized enzymes are coloured dark green in the image. First, dihydroxyacetone phosphate (or glycerone phosphate) from glycolysis is used by the cytosolic enzyme glycerol-3-phosphate dehydrogenase [NAD(+)] to synthesize sn-glycerol 3-phosphate. Second, the mitochondrial outer membrane enzyme glycerol-3-phosphate acyltransferase esterifies an acyl-group to the sn-1 position of sn-glycerol 3-phosphate to form 1-acyl-sn-glycerol 3-phosphate (lysophosphatidic acid or LPA). Third, the enzyme 1-acyl-sn-glycerol-3-phosphate acyltransferase converts LPA into phosphatidic acid (PA or 1,2-diacyl-sn-glycerol 3-phosphate) by esterifying an acyl-group to the sn-2 position of the glycerol backbone. PA is then transferred to the inner mitochondrial membrane to continue cardiolipin synthesis. Fourth, magnesium-dependent phosphatidate cytidylyltransferase catalyzes the conversion of PA into CDP-diacylglycerol. Fifth, CDP-diacylglycerol--glycerol-3-phosphate 3-phosphatidyltransferase synthesizes phosphatidylglycerophosphate (PGP). Sixth, phosphatidylglycerophosphatase and protein-tyrosine phosphatase dephosphorylates PGP to form phosphatidylglycerol (PG). Last, cardiolipin synthase catalyzes the synthesis of cardiolipin by transferring a phosphatidyl group from a second CDP-diacylglycerol to PG. It requires a divalent metal cation cofactor.

## References
PMID 16678169, PMID 21173190, PMID 22409430, PMID 18238778, PMID 24549054, PMID 7772607, PMID 14702039, PMID 17974005